Model Exported from COBRA Toolbox (hongzhonglu/yeast_GEM_multi_omics_analysis): genome-scale metabolic model of Saccharomyces cerevisiae S288C
File BY4741_Stressed_1784042160_C50_BY67.xml in the GitHub repository hongzhonglu/yeast_GEM_multi_omics_analysis.

The model has 2302 reactions, 2148 metabolites and 676 genes. Metabolites by compartment: cytoplasm 2148.

Subsystems (reactions, genes):
- Exchange reaction: 273, 0
- SLIME reaction: 188, 0
- Transport [c, e]: 175, 67
- Glycerophospholipid metabolism: 131, 23
- Glycerolipid metabolism: 118, 21
- Transport [c, m]: 102, 20
- Transport [erm, lp]: 78, 0
- Transport [c, erm]: 72, 3
- Purine metabolism: 59, 36
- Transport [c, n]: 49, 0
- Pyrimidine metabolism: 45, 23
- Transport [ce, erm]: 44, 0
- Transport [er, g]: 40, 0
- Transport [erm, vm]: 40, 0
- Transport [c, lp]: 34, 0
- Transport [c, v]: 33, 7
- Transport [c, ce]: 31, 6
- Transport [erm, mm]: 30, 0
- Transport [c, er]: 27, 3
- Transport [c, p]: 26, 0
- Glycolysis / gluconeogenesis: 24, 40
- Transport [erm, gm]: 24, 0
- Glycine, serine and threonine metabolism: 23, 19
- tRNA metabolism: 22, 25
- Terpenoid backbone biosynthesis: 21, 11
- Inositol phosphate metabolism: 21, 8
- Fatty acid ester pathway: 20, 21
- Cysteine and methionine metabolism: 19, 20
- Valine, leucine and isoleucine metabolism: 19, 10
- Steroid biosynthesis: 19, 13
- Arginine and proline metabolism: 19, 12
- Fatty acid biosynthesis: 17, 9
- Citrate cycle (TCA cycle): 17, 23
- Phenylalanine, tyrosine and tryptophan biosynthesis: 16, 13
- Biosynthesis of unsaturated fatty acids: 16, 3
- Pentose phosphate pathway: 15, 20
- Transport [c, mm]: 14, 0
- Alanine, aspartate and glutamate metabolism: 13, 14
- Transport [c, vm]: 13, 0
- Sulfur metabolism: 12, 11
- Sphingolipid metabolism: 12, 4
- Sphingoglycolipid metabolism: 12, 5
- Transport [c, g]: 12, 1
- Starch and sucrose metabolism: 11, 24
- Tryptophan metabolism: 11, 11
- Porphyrin and chlorophyll metabolism: 11, 19
- Oxidative phosphorylation: 11, 54
- Dipeptidases: 11, 1
- Histidine metabolism: 10, 7
- Riboflavin metabolism: 10, 12
- Pantothenate and coa biosynthesis: 10, 10
- Nicotinate and nicotinamide metabolism: 10, 10
- Thiamine metabolism: 10, 6
- Complex alcohol metabolism: 9, 12
- Folate biosynthesis: 9, 7
- Tyrosine metabolism: 9, 7
- Glutathione metabolism: 9, 16
- Growth: 9, 0
- Pyruvate metabolism: 8, 12
- Arginine biosynthesis: 8, 7
- N-glycan biosynthesis: 8, 9
- Transport [erm, n]: 8, 0
- Transport [vm, gm]: 8, 0
- Transport [vm, ce]: 8, 0
- Lysine metabolism: 7, 10
- Vitamin b6 metabolism: 7, 3
- Fructose and mannose metabolism: 7, 6
- Butanoate metabolism: 6, 5
- Glyoxylate and dicarboxylate metabolism: 6, 2
- Transport [c, gm]: 6, 0
- One carbon pool by folate: 5, 4
- Pentose and glucuronate interconversions: 5, 1
- Amino sugar and nucleotide sugar metabolism: 5, 8
- Alternate carbon metabolism: 5, 1
- Galactose metabolism: 5, 2
- Transport [erm, er]: 5, 1
- Transport [p, m]: 5, 0
- Ubiquinone and other terpenoid-quinone biosynthesis: 4, 2
- Phosphatidylinositol signaling system: 4, 1
- Phenylalanine metabolism: 4, 7
- Beta-alanine metabolism: 4, 3
- Nitrogen metabolism: 4, 1
- Transport [m, mm]: 4, 2
- Fatty acid degradation: 2, 1
- C5-branched dibasic acid metabolism: 2, 0
- Superoxide metabolism: 2, 2
- Taurine and hypotaurine metabolism: 2, 0
- Biotin metabolism: 1, 0
- Glycosylphosphatidylinositol (gpi)-anchor biosynthesis: 1, 2
- Propanoate metabolism: 1, 0

Biomass reaction biomass pseudoreaction: 55.3 ATP + 55.3 H2O + lipid + protein + carbohydrate + RNA + DNA + cofactor + ion => 55.3 ADP + biomass + 55.3 H+ + 55.3 phosphate